Leptolyngbya_sp.O-77 (paromita98/RECONSTRUCTION-OF-GENOME-SCALE-METABOLIC-MODEL): beta-alanine biosynthesis II
Organism: an organism or community that the file does not name
10 reactions and 3 genes.

reaction | equation | compartment | EC | gene rule | PMID
rxn00656_c0: L-Alanine:3-oxopropanoate aminotransferase | L-Alanine + 3-Oxopropanoate <=> Pyruvate + beta-Alanine | cytosol | 2.6.1.18 | NZ_AP017367_1_4393671_4392385 | -
rxn02925_c0: L-Alanine:3-oxopropanoate aminotransferase | L-Alanine + 3-Oxo-2-methylpropanoate <=> Pyruvate + L-3-Amino-isobutyrate | cytosol | 2.6.1.18 | NZ_AP017367_1_4393671_4392385 | -
rxn00674_c0: Propanoate:CoA ligase (AMP-forming) | ATP + CoA + Propionate => PPi + H+ + AMP + Propionyl-CoA | cytosol | 6.2.1.17 | NZ_AP017367_1_2776860_2778722 | -
rxn00986_c0: ATP:propanoate adenylyltransferase | ATP + Propionate => PPi + Propionyladenylate | cytosol | 6.2.1.17 | NZ_AP017367_1_2776860_2778722 | -
rxn00675_c0: Propionyladenylate:CoA propionyltransferase | CoA + Propionyladenylate => H+ + AMP + Propionyl-CoA | cytosol | 6.2.1.17 | NZ_AP017367_1_2776860_2778722 | -
rxn02260_c0: rxn02260 | H2O + 3-Hydroxypropanoyl-CoA => 2 H+ + CoA + Hydracrylic acid | cytosol | 3.1.2.4 | NZ_AP017367_1_887341_886550 | -
rxn02261_c0: rxn02261 | H2O + 3-Hydroxypropanoyl-CoA => 2 H+ + CoA + Hydracrylic acid | cytosol | 3.1.2.4 | NZ_AP017367_1_887341_886550 | -
rxn02406_c0: 3-Hydroxy-2-methylpropanoyl-CoA hydrolase | H2O + 3-Hydroxyisobutyryl-CoA => 2 H+ + CoA + 3-Hydroxyisobutyrate | cytosol | 3.1.2.4 | NZ_AP017367_1_887341_886550 | -
rxn03433_c0: (S)-3-Hydroxyisobutyryl-CoA hydrolase | H2O + (S)-3-Hydroxyisobutyryl-CoA => H+ + CoA + 3-Hydroxyisobutyrate | cytosol | 3.1.2.4 | NZ_AP017367_1_887341_886550 | -
rxn15401_c0: 3-Hydroxy-2-methylpropanoyl-CoA hydrolase | H2O + 3-Hydroxyisobutyryl-CoA => 2 H+ + CoA + (2R)-3-hydroxy-2-methylpropanoate | cytosol | 3.1.2.4 | NZ_AP017367_1_887341_886550 | -

Genes: NZ_AP017367_1_4393671_4392385, NZ_AP017367_1_2776860_2778722, NZ_AP017367_1_887341_886550